One subsystem of SRR9205693.asm1 (Gibbons-Lab/2021_microbiome_course_data), a genome-scale metabolic model of an organism or community that the file does not name: 10 reactions and 6 genes.
The model file names no subsystems; reactions are grouped by the subsystem or pathway that their identifiers have in BiGG, VMH, KEGG or MetaCyc, so a group may be only a fragment of its pathway.

1. 3  nucleotidase  guanosine 3  phosphate, EC 3.1.3.6
   Guanosine 3 phosphate + H2O <=> Guanosine + Phosphate  (cytosol)
   Genes: k141_61_344
   Rhea 27862, 27863; KEGG R02148; MetaNetX MNXR94936

2. Deoxycytidine kinase, EC 2.7.1.145, 2.7.1.213, 2.7.1.74
   ATP + Deoxycytidine => ADP + DCMP + H+  (cytosol)
   Genes: k141_50_32
   Rhea 46040, 46041; KEGG R01666; MetaNetX MNXR95433

3. Deoxyinosine kinase
   ATP + Deoxyinosine => ADP + DIMP C10H12N4O7P + H+  (cytosol)
   Genes: k141_9_38
   MetaNetX MNXR97464

4. NAD kinase  GTP, EC 2.7.1.23
   GTP + NAD+ => GDP + H+ + NADP+  (cytosol)
   Genes: k141_43_15
   MetaNetX MNXR101883

5. NAD kinase  dATP, EC 2.7.1.23
   DATP + NAD+ => DADP + H+ + NADP+  (cytosol)
   Genes: k141_43_15
   MetaNetX MNXR101884

6. NAD kinase  dGTP, EC 2.7.1.23
   DGTP + NAD+ => DGDP + H+ + NADP+  (cytosol)
   Genes: k141_43_15
   MetaNetX MNXR101885

7. NAD kinase  dCTP, EC 2.7.1.23
   DCTP + NAD+ => DCDP + H+ + NADP+  (cytosol)
   Genes: k141_43_15
   MetaNetX MNXR101886

8. NAD kinase  dTTP, EC 2.7.1.23
   DTTP + NAD+ => DTDP + H+ + NADP+  (cytosol)
   Genes: k141_43_15
   MetaNetX MNXR101887

9. Phosphoribosylformylglycinamidine synthase, EC 6.3.5.3
   ATP + N2-Formyl-N1-(5-phospho-D-ribosyl)glycinamide + L-Glutamine + H2O => ADP + 2-(Formamido)-N1-(5-phospho-D-ribosyl)acetamidine + L-Glutamate + 2 H+ + Phosphate  (cytosol)
   Genes: k141_26_20
   Rhea 17129, 17130; MetaNetX MNXR138721

10. Phosphoribosylaminoimidazole synthetase, EC 6.3.3.1
   ATP + 2-(Formamido)-N1-(5-phospho-D-ribosyl)acetamidine => ADP + 5-amino-1-(5-phospho-D-ribosyl)imidazole + H+ + Phosphate  (cytosol)
   Genes: k141_26_17
   Rhea 23032, 23033; MetaNetX MNXR138720

Genes: k141_61_344, k141_50_32, k141_9_38, k141_43_15, k141_26_17, k141_26_20

Subsystem: Nucleotides and nucleic acids